One subsystem of Path2Models BMID000000142274, a genome-scale metabolic model of Chlamydia trachomatis G/SotonG1: 12 reactions and 21 genes.
The model assigns no subsystems; reactions are grouped by the KEGG pathway of their KEGG reaction, so a group may be only a fragment of its pathway. Arrows are two-way because the pipeline did not curate directions.

- H(+) + CMP + 3-sn-phosphatidyl-L-serine <=> a CDP-diacylglycerol + L-serine in the intracellular. CDP-diacylglycerol:L-serine 3-phosphatidyltransferase (EC 2.7.8.8), encoded by SOTONG1_00883 or MetaCyc_GJU4_879_MONOMER. KEGG R01800.
- H(+) + diphosphate(3-) + a CDP-diacylglycerol <=> H(+) + a 1,2-diacylglycerol-3-phosphate + CTP(3-) in the intracellular. CTP:phosphatidate cytidyltransferase (EC 2.7.7.41), encoded by SOTONG1_00477 or MetaCyc_GJU4_478_MONOMER. KEGG R01799.
- a 1,2-diacylglycerol-3-phosphate + CoA <=> 1-acyl-sn-glycerol 3-phosphate + acyl-CoA in the intracellular. acyl-CoA:1-acyl-sn-glycerol-3-phosphate 2-O-acyltransferase (EC 2.3.1.51), encoded by SOTONG1_00479 or SOTONG1_00829 or MetaCyc_GJU4_480_MONOMER or MetaCyc_GJU4_824_MONOMER. KEGG R02241.
- CoA + 1-acyl-sn-glycerol 3-phosphate <=> acyl-CoA + sn-glycerol 3-phosphate(2-) in the intracellular. acyl-CoA:sn-glycerol-3-phosphate 1-O-acyltransferase (EC 2.3.1.15), encoded by SOTONG1_00862 or SOTONG1_00866 or MetaCyc_GJU4_858_MONOMER. KEGG R00851.
- H(+) + NADH(2-) + glycerone phosphate <=> sn-glycerol 3-phosphate(2-) + NAD(+) in the intracellular. sn-Glycerol-3-phosphate:NAD+ 2-oxidoreductase (EC 1.1.1.261, 1.1.1.8, 1.1.1.94), encoded by SOTONG1_00760. KEGG R00842.
- H(+) + NADPH + glycerone phosphate <=> NADP(+) + sn-glycerol 3-phosphate(2-) in the intracellular. sn-Glycerol-3-phosphate:NADP+ 2-oxidoreductase (EC 1.1.1.261, 1.1.1.94), encoded by SOTONG1_00760 or MetaCyc_GJU4_755_MONOMER. KEGG R00844.
- H(+) + CMP + 3-(3-sn-phosphatidyl)-sn-glycerol 1-phosphate <=> a CDP-diacylglycerol + sn-glycerol 3-phosphate(2-) in the intracellular. CDP-diacylglycerol:sn-glycerol-3-phosphate 3-phosphatidyltransferase (EC 2.7.8.5), encoded by SOTONG1_00526 or SOTONG1_00850 or MetaCyc_GJU4_526_MONOMER or MetaCyc_GJU4_847_MONOMER. KEGG R01801.
- H2O + 3-(3-sn-phosphatidyl)-sn-glycerol 1-phosphate <=> sn-glycerol 3-phosphate(2-) + phosphate in the intracellular. Phosphatidylglycerophosphate phosphohydrolase (EC 3.1.3.27), no gene assigned. KEGG R02029.
- H(+) + a 1,2-diacylglycerol-3-phosphate + choline <=> a 1,2-diacyl-sn-glycero-3-phosphocholine + H2O in the intracellular. Phosphatidylcholine phosphatidohydrolase (EC 3.1.4.4), encoded by MetaCyc_GJU4_298_MONOMER. KEGG R01310.
- ethanolamine + 3-sn-phosphatidyl-L-serine <=> sn-glycero-3-phosphoethanolamine zwitterion + L-serine in the intracellular. L-1-phosphatidylethanolamine:L-serine phosphatidyltransferase (EC 2.7.8.29), encoded by SOTONG1_00744. KEGG R07376.
- H(+) + 3-sn-phosphatidyl-L-serine <=> CO(2) + sn-glycero-3-phosphoethanolamine zwitterion in the intracellular. Phsophatidyl-L-serine carboxy-lyase (EC 4.1.1.65), encoded by SOTONG1_00744 or MetaCyc_GJU4_739_MONOMER. KEGG R02055.
- 2-acyl-sn-glycero-3-phosphoethanolamine + acyl-[acyl-carrier protein] <=> sn-glycero-3-phosphoethanolamine zwitterion + holo-[acyl-carrier protein] in the intracellular. 2-Acyl-sn-glycero-3-phosphoethanolamine O-acyltransferase (EC 2.3.1.40), encoded by MetaCyc_GJU4_825_MONOMER. KEGG R04864.

Subsystem: Glycerophospholipid metabolism